Pathway: Peptidoglycan biosynthesis - Shewanella baltica OS185
KEGG pathway sbm00550
Organism: Shewanella baltica OS185 (Prokaryotes > Bacteria > other Gammaproteobacteria > Shewanella)
The steps and any description are KEGG's general ones. This genome's genes are matched to them by orthology.
Class: Metabolism > Glycan biosynthesis and metabolism

Peptidoglycan is a macromolecule made of long aminosugar strands cross-linked by short peptides. It forms the cell wall in bacteria surrounding the cytoplasmic membrane. The glycan strands are typically comprised of repeating N-acetylglucosamine (GlcNAc) and N-acetylmuramic acid (MurNAc) disaccharides. Each MurNAc is linked to a peptide of three to five amino acid residues. Disaccharide subunits are first assembled on the cytoplasmic side of the bacterial membrane on a polyisoprenoid anchor (lipid I and II). Polymerization of disaccharide subunits by transglycosylases and cross-linking of glycan strands by transpeptidases occur on the other side of the membrane. Bacterial cell wall biosynthesis inhibitors form a major class of antibiotics.

[Reactions]
  UDP-N-acetyl-alpha-D-glucosamine => UDP-N-acetyl-3-(1-carboxyvinyl)-D-glucosamine. Phosphoenolpyruvate + UDP-N-acetyl-alpha-D-glucosamine <=> UDP-N-acetyl-3-(1-carboxyvinyl)-D-glucosamine + Orthophosphate (R00660, EC 2.5.1.7). Catalysed by UDP-N-acetylglucosamine 1-carboxyvinyltransferase: Shew185_0698.
  UDP-N-acetyl-3-(1-carboxyvinyl)-D-glucosamine => UDP-N-acetylmuramate. UDP-N-acetylmuramate + NAD+ <=> UDP-N-acetyl-3-(1-carboxyvinyl)-D-glucosamine + NADH + H+ (R03191, EC 1.3.1.98). Catalysed by UDP-N-acetylmuramate dehydrogenase: Shew185_0179.
  UDP-N-acetylmuramate => UDP-N-acetylmuramoyl-L-alanine. ATP + UDP-N-acetylmuramate + L-Alanine <=> ADP + Orthophosphate + UDP-N-acetylmuramoyl-L-alanine (R03193, EC 6.3.2.8). Catalysed by UDP-N-acetylmuramate--alanine ligase: Shew185_0402.
  UDP-N-acetylmuramoyl-L-alanine => UDP-N-acetylmuramoyl-L-alanyl-D-glutamate. ATP + UDP-N-acetylmuramoyl-L-alanine + D-Glutamate <=> ADP + Orthophosphate + UDP-N-acetylmuramoyl-L-alanyl-D-glutamate (R02783, EC 6.3.2.9). Catalysed by UDP-N-acetylmuramoylalanine--D-glutamate ligase: Shew185_0399.
  UDP-N-acetylmuramoyl-L-alanyl-gamma-D-glutamyl-L-lysine + D-Alanyl-D-alanine => UDPMurNAc(oyl-L-Ala-D-gamma-Glu-L-Lys-D-Ala-D-Ala). ATP + UDP-N-acetylmuramoyl-L-alanyl-gamma-D-glutamyl-L-lysine + D-Alanyl-D-alanine <=> ADP + Orthophosphate + UDPMurNAc(oyl-L-Ala-D-gamma-Glu-L-Lys-D-Ala-D-Ala) (R04573, EC 6.3.2.10). Catalysed by UDP-N-acetylmuramoyl-tripeptide--D-alanyl-D-alanine ligase: Shew185_0397.
  UDPMurNAc(oyl-L-Ala-D-gamma-Glu-L-Lys-D-Ala-D-Ala) + di-trans,poly-cis-Undecaprenyl phosphate => MurAc(oyl-L-Ala-D-gamma-Glu-L-Lys-D-Ala-D-Ala)-diphospho-undecaprenol. UDPMurNAc(oyl-L-Ala-D-gamma-Glu-L-Lys-D-Ala-D-Ala) + di-trans,poly-cis-Undecaprenyl phosphate <=> UMP + MurAc(oyl-L-Ala-D-gamma-Glu-L-Lys-D-Ala-D-Ala)-diphospho-undecaprenol (R05629, EC 2.7.8.13). Catalysed by phospho-N-acetylmuramoyl-pentapeptide-transferase: Shew185_0398.
  MurAc(oyl-L-Ala-D-gamma-Glu-L-Lys-D-Ala-D-Ala)-diphospho-undecaprenol => Undecaprenyl-diphospho-N-acetylmuramoyl-(N-acetylglucosamine)-L-alanyl-gamma-D-glutamyl-L-lysyl-D-alanyl-D-alanine. MurAc(oyl-L-Ala-D-gamma-Glu-L-Lys-D-Ala-D-Ala)-diphospho-undecaprenol + UDP-N-acetyl-alpha-D-glucosamine <=> Undecaprenyl-diphospho-N-acetylmuramoyl-(N-acetylglucosamine)-L-alanyl-gamma-D-glutamyl-L-lysyl-D-alanyl-D-alanine + UDP (R05662, EC 2.4.1.227). Catalysed by UDP-N-acetylglucosamine--N-acetylmuramyl-(pentapeptide) pyrophosphoryl-undecaprenol N-acetylglucosamine transferase: Shew185_0401.
  UDP-N-acetylmuramoyl-L-alanyl-D-glutamate => UDP-N-acetylmuramoyl-L-alanyl-gamma-D-glutamyl-meso-2,6-diaminopimelate. ATP + UDP-N-acetylmuramoyl-L-alanyl-D-glutamate + meso-2,6-Diaminoheptanedioate <=> ADP + Orthophosphate + UDP-N-acetylmuramoyl-L-alanyl-gamma-D-glutamyl-meso-2,6-diaminopimelate (R02788, EC 6.3.2.13). Catalysed by UDP-N-acetylmuramoyl-L-alanyl-D-glutamate--2,6-diaminopimelate ligase: Shew185_0396.
  UDP-N-acetylmuramoyl-L-alanyl-gamma-D-glutamyl-meso-2,6-diaminopimelate + D-Alanyl-D-alanine => UDP-N-acetylmuramoyl-L-alanyl-D-glutamyl-6-carboxy-L-lysyl-D-alanyl-D-alanine. ATP + UDP-N-acetylmuramoyl-L-alanyl-gamma-D-glutamyl-meso-2,6-diaminopimelate + D-Alanyl-D-alanine <=> ADP + Orthophosphate + UDP-N-acetylmuramoyl-L-alanyl-D-glutamyl-6-carboxy-L-lysyl-D-alanyl-D-alanine (R04617, EC 6.3.2.10). Catalysed by UDP-N-acetylmuramoyl-tripeptide--D-alanyl-D-alanine ligase: Shew185_0397.
  UDP-N-acetylmuramoyl-L-alanyl-D-glutamyl-6-carboxy-L-lysyl-D-alanyl-D-alanine + di-trans,poly-cis-Undecaprenyl phosphate => Undecaprenyl-diphospho-N-acetylmuramoyl-L-alanyl-D-glutamyl-meso-2,6-diaminopimeloyl-D-alanyl-D-alanine. UDP-N-acetylmuramoyl-L-alanyl-D-glutamyl-6-carboxy-L-lysyl-D-alanyl-D-alanine + di-trans,poly-cis-Undecaprenyl phosphate <=> UMP + Undecaprenyl-diphospho-N-acetylmuramoyl-L-alanyl-D-glutamyl-meso-2,6-diaminopimeloyl-D-alanyl-D-alanine (R05630, EC 2.7.8.13). Catalysed by phospho-N-acetylmuramoyl-pentapeptide-transferase: Shew185_0398.
  Undecaprenyl-diphospho-N-acetylmuramoyl-L-alanyl-D-glutamyl-meso-2,6-diaminopimeloyl-D-alanyl-D-alanine => Undecaprenyl-diphospho-N-acetylmuramoyl-(N-acetylglucosamine)-L-alanyl-D-glutamyl-meso-2,6-diaminopimeloyl-D-alanyl-D-alanine. Undecaprenyl-diphospho-N-acetylmuramoyl-L-alanyl-D-glutamyl-meso-2,6-diaminopimeloyl-D-alanyl-D-alanine + UDP-N-acetyl-alpha-D-glucosamine <=> Undecaprenyl-diphospho-N-acetylmuramoyl-(N-acetylglucosamine)-L-alanyl-D-glutamyl-meso-2,6-diaminopimeloyl-D-alanyl-D-alanine + UDP (R05032, EC 2.4.1.227). Catalysed by UDP-N-acetylglucosamine--N-acetylmuramyl-(pentapeptide) pyrophosphoryl-undecaprenol N-acetylglucosamine transferase: Shew185_0401.
  UDP-N-acetyl-3-(1-carboxyvinyl)-D-glucosamine => UDP-N-acetylmuramate. UDP-N-acetylmuramate + NADP+ <=> UDP-N-acetyl-3-(1-carboxyvinyl)-D-glucosamine + NADPH + H+ (R03192, EC 1.3.1.98). Catalysed by UDP-N-acetylmuramate dehydrogenase: Shew185_0179.
  D-Alanine <=> D-Alanyl-D-alanine. ATP + 2 D-Alanine <=> ADP + Orthophosphate + D-Alanyl-D-alanine (R01150, EC 6.3.2.4). Catalysed by D-alanine-D-alanine ligase: Shew185_2043.
  trans,trans-Farnesyl diphosphate => di-trans,poly-cis-Undecaprenyl diphosphate. trans,trans-Farnesyl diphosphate + 8 Isopentenyl diphosphate <=> di-trans,poly-cis-Undecaprenyl diphosphate + 8 Diphosphate (R06447, EC 2.5.1.31). Catalysed by undecaprenyl diphosphate synthase: Shew185_1449.
  di-trans,poly-cis-Undecaprenyl diphosphate => di-trans,poly-cis-Undecaprenyl phosphate. di-trans,poly-cis-Undecaprenyl diphosphate + H2O <=> di-trans,poly-cis-Undecaprenyl phosphate + Orthophosphate (R05627, EC 3.6.1.27). Catalysed by undecaprenyl-diphosphatase: Shew185_1196; undecaprenyl-diphosphatase: Shew185_0423.

[Other genes on the map]
  Shew185_0922: monofunctional biosynthetic peptidoglycan transglycosylase [K03814; EC 2.4.99.28]
  Shew185_4090: penicillin-binding protein, 1A family [K05366; EC 2.4.99.28, 3.4.16.4]
  Shew185_3742: penicillin-binding protein 1B [K05365; EC 2.4.99.28, 3.4.16.4]
  Shew185_0067: penicillin-binding protein 1C [K05367; EC 2.4.99.28]
  Shew185_0400: cell division protein FtsW [K03588; EC 2.4.99.28]
  Shew185_3318: rod shape-determining protein RodA [K05837; EC 2.4.99.28]
  Shew185_3317: Peptidoglycan glycosyltransferase [K05515; EC 3.4.16.4]
  Shew185_0395: Peptidoglycan glycosyltransferase [K03587; EC 3.4.16.4]
  Shew185_3321: Serine-type D-Ala-D-Ala carboxypeptidase [K07258; EC 3.4.16.4]
  Shew185_2271: D-alanyl-D-alanine carboxypeptidase/D-alanyl-D-alanine-endopeptidase [K07259; EC 3.4.16.4, 3.4.21.-]

[Compounds on the reference map, across all species]
UDP-N-acetyl-alpha-D-glucosamine; D-Alanine; trans,trans-Farnesyl diphosphate; UDP-N-acetylmuramoyl-L-alanyl-D-glutamate; D-Alanyl-D-alanine; UDP-N-acetylmuramate; UDP-N-acetylmuramoyl-L-alanine; di-trans,poly-cis-Undecaprenyl diphosphate; UDP-N-acetyl-3-(1-carboxyvinyl)-D-glucosamine; UDPMurNAc(oyl-L-Ala-D-gamma-Glu-L-Lys-D-Ala-D-Ala); MurAc(oyl-L-Ala-D-gamma-Glu-L-Lys-D-Ala-D-Ala)-diphospho-undecaprenol; UDP-N-acetylmuramoyl-L-alanyl-gamma-D-glutamyl-meso-2,6-diaminopimelate; UDP-N-acetylmuramoyl-L-alanyl-D-glutamyl-6-carboxy-L-lysyl-D-alanyl-D-alanine; UDP-N-acetylmuramoyl-L-alanyl-gamma-D-glutamyl-L-lysine; Undecaprenyl-diphospho-N-acetylmuramoyl-(N-acetylglucosamine)-L-alanyl-gamma-D-glutamyl-L-lysyl-D-alanyl-D-alanine; Undecaprenyl-diphospho-N-acetylmuramoyl-(N-acetylglucosamine)-L-alanyl-D-isoglutaminyl-L-lysyl-D-alanyl-D-alanine; Undecaprenyl-diphospho-N-acetylmuramoyl-(N-acetylglucosamine)-L-alanyl-D-isoglutaminyl-L-lysyl-(glycyl)5-D-alanyl-D-alanine; Crosslinked peptidoglycan; Undecaprenyl-diphospho-N-acetylmuramoyl-L-alanyl-D-glutamyl-meso-2,6-diaminopimeloyl-D-alanyl-D-alanine; Undecaprenyl-diphospho-N-acetylmuramoyl-(N-acetylglucosamine)-L-alanyl-D-glutamyl-meso-2,6-diaminopimeloyl-D-alanyl-D-alanine; Undecaprenyl-diphospho-N-acetylmuramoyl-(N-acetylglucosamine)-L-alanyl-D-isoglutaminyl-L-lysyl-(glycyl)-D-alanyl-D-alanine; Undecaprenyl-diphospho-N-acetylmuramoyl-(N-acetylglucosamine)-L-alanyl-D-isoglutaminyl-L-lysyl-(glycyl)3-D-alanyl-D-alanine; Undecaprenyl-diphospho-N-acetylmuramoyl-(N-acetylglucosamine)-L-alanyl-gamma-D-glutamyl-L-lysyl-(L-alanyl-L-alanyl)-D-alanyl-D-alanine; Undecaprenyl-diphospho-N-acetylmuramoyl-(N-acetylglucosamine)-L-alanyl-gamma-D-glutamyl-L-lysyl-(L-alanyl)-D-alanyl-D-alanine; di-trans,poly-cis-Undecaprenyl phosphate; di-trans,poly-cis-Undecaprenol; UDP-N-acetyl-alpha-D-muramoyl-L-alanyl-L-glutamate

[Related pathways]
  D-Amino acid metabolism; Amino sugar and nucleotide sugar metabolism; Terpenoid backbone biosynthesis
